Glycerolipid metabolism in an organism or community that the file does not name
Subsystem of bin32.mdl (vicru93/Community-scale-metabolic-modelling-in-AD), a genome-scale metabolic model of an organism or community that the file does not name. It holds 3 reactions and 16 genes.
The model file names no subsystems; reactions are grouped by the subsystem or pathway that their identifiers have in BiGG, VMH, KEGG or MetaCyc, so a group may be only a fragment of its pathway.

1. ATP:glycerol 3-phosphotransferase (rxn00615_c0), EC 2.7.1.30
   ATP + Glycerol → ADP + H+ + Glycerol-3-phosphate  (cytosol)
   Genes: bin32_SPAdes_re-assembly_contigs.fa_assembly.RAST.CDS.1533 and bin32_SPAdes_re-assembly_contigs.fa_assembly.RAST.CDS.1533_mRNA
   Rhea 21647; KEGG R00847; MetaNetX MNXR100348

2. Glycerol:NAD+ oxidoreductase (rxn00763_c0), EC 1.1.1.-, 1.1.1.1, 1.1.1.21, 1.1.1.72
   NAD + Glycerol ⇌ NADH + H+ + D-Glyceraldehyde  (cytosol)
   Genes: bin32_SPAdes_re-assembly_contigs.fa_assembly.RAST.CDS.2242 and bin32_SPAdes_re-assembly_contigs.fa_assembly.RAST.CDS.448 and bin32_SPAdes_re-assembly_contigs.fa_assembly.RAST.CDS.448_mRNA and bin32_SPAdes_re-assembly_contigs.fa_assembly.RAST.CDS.2524 and bin32_SPAdes_re-assembly_contigs.fa_assembly.RAST.CDS.2524_mRNA and bin32_SPAdes_re-assembly_contigs.fa_assembly.RAST.CDS.1745_mRNA and bin32_SPAdes_re-assembly_contigs.fa_assembly.RAST.CDS.2242_mRNA and bin32_SPAdes_re-assembly_contigs.fa_assembly.RAST.CDS.1745
   Rhea 30030; KEGG R01036; MetaNetX MNXR95709

3. D-Glyceraldehyde:NAD+ oxidoreductase (rxn01286_c0), EC 1.2.1.3
   H2O + NAD + D-Glyceraldehyde → NADH + 2 H+ + Glycerate  (cytosol)
   Genes: bin32_SPAdes_re-assembly_contigs.fa_assembly.RAST.CDS.455_mRNA and bin32_SPAdes_re-assembly_contigs.fa_assembly.RAST.CDS.2007 and bin32_SPAdes_re-assembly_contigs.fa_assembly.RAST.CDS.2007_mRNA and bin32_SPAdes_re-assembly_contigs.fa_assembly.RAST.CDS.455 and bin32_SPAdes_re-assembly_contigs.fa_assembly.RAST.CDS.2286 and bin32_SPAdes_re-assembly_contigs.fa_assembly.RAST.CDS.2286_mRNA
   Rhea 30784, 30786; KEGG R01752; MetaNetX MNXR100310, MNXR141907

Genes: bin32_SPAdes_re-assembly_contigs.fa_assembly.RAST.CDS.1533, bin32_SPAdes_re-assembly_contigs.fa_assembly.RAST.CDS.1533_mRNA, bin32_SPAdes_re-assembly_contigs.fa_assembly.RAST.CDS.2242, bin32_SPAdes_re-assembly_contigs.fa_assembly.RAST.CDS.448, bin32_SPAdes_re-assembly_contigs.fa_assembly.RAST.CDS.448_mRNA, bin32_SPAdes_re-assembly_contigs.fa_assembly.RAST.CDS.2524, bin32_SPAdes_re-assembly_contigs.fa_assembly.RAST.CDS.2524_mRNA, bin32_SPAdes_re-assembly_contigs.fa_assembly.RAST.CDS.1745_mRNA, bin32_SPAdes_re-assembly_contigs.fa_assembly.RAST.CDS.2242_mRNA, bin32_SPAdes_re-assembly_contigs.fa_assembly.RAST.CDS.1745, bin32_SPAdes_re-assembly_contigs.fa_assembly.RAST.CDS.455_mRNA, bin32_SPAdes_re-assembly_contigs.fa_assembly.RAST.CDS.2007, bin32_SPAdes_re-assembly_contigs.fa_assembly.RAST.CDS.2007_mRNA, bin32_SPAdes_re-assembly_contigs.fa_assembly.RAST.CDS.455, bin32_SPAdes_re-assembly_contigs.fa_assembly.RAST.CDS.2286, bin32_SPAdes_re-assembly_contigs.fa_assembly.RAST.CDS.2286_mRNA